Chloroalkane and chloroalkene degradation in Veillonella parvula
Subsystem of 29466.62 (emmamglass/PATHGENN), a genome-scale metabolic model of Veillonella parvula. It holds 7 reactions and 4 genes.
The model file names no subsystems; reactions are grouped by the subsystem or pathway that their identifiers have in BiGG, VMH, KEGG or MetaCyc, so a group may be only a fragment of its pathway.
The model names genes by KEGG entries, such as rpe:RPE_3190. These are probably homologs, not this organism's own genes.

1. Reduced Ferredoxin:Acetylene Oxidoreductase (Atp-Hydrolysing) (rxn06926_c), EC 1.18.6.1
   Ethyne + H2O + ATP + H+ + Reducedferredoxin ⇌ Ethylene + ADP + Phosphate + Oxidizedferredoxin  (cytosol)
   Genes: rpe:RPE_3190

2. cis-1,3-Dichloropropene chlorohydrolase (rxn03669_c), EC 3.8.1.5
   cis-1,3-Dichloropropene + H2O ⇌ cis-3-Chloro-2-propene-1-ol + H+ + Cl-  (cytosol)
   Genes: dia:Dtpsy_1592

3. 1,2-Dichloroethane halidohydrolase (rxn03596_c), EC 3.8.1.5
   Dutch liquid + H2O ⇌ 2-Chloroethanol + H+ + Cl-  (cytosol)
   Genes: dia:Dtpsy_1592

4. trans-1,3-Dichloropropene chlorohydrolase (rxn03668_c), EC 3.8.1.5
   trans-1,3-Dichloropropene + H2O ⇌ trans-3-Chloro-2-propene-1-ol + H+ + Cl-  (cytosol)
   Genes: dia:Dtpsy_1592

5. cis-3-Chloro-2-propene-1-ol:NAD+ oxidoreductase (rxn14089_c), EC 1.1.1.1
   NAD + cis-3-Chloro-2-propene-1-ol ⇌ NADH + H+ + cis-3-Chloroallyl aldehyde  (cytosol)
   Genes: toc:Toce_0214

6. rxn06890 (rxn06890_c), EC 1.2.1.3
   cis-3-Chloroallyl aldehyde + H2O → cis-3-Chloroacrylic acid + 3 H+  (cytosol)
   Genes: vpr:Vpar_1382

7. Chloroacetaldehyde:NAD+ oxidoreductase (rxn03598_c), EC 1.2.1.-, 1.2.1.3
   2-Chloroethanal + H2O + NAD ⇌ Chloroacetic acid + NADH + 2 H+  (cytosol)
   Genes: vpr:Vpar_1382